One subsystem of SRR9274705.asm1 (Gibbons-Lab/2021_microbiome_course_data), a genome-scale metabolic model of an organism or community that the file does not name: 41 reactions and 8 genes.
The model file names no subsystems; reactions are grouped by the subsystem or pathway that their identifiers have in BiGG, VMH, KEGG or MetaCyc, so a group may be only a fragment of its pathway.

1. 2 5 diketo D gluconate transport via diffusion  extracellular to periplasm
   2,5-diketo-D-gluconate [extracellular space] <-> 2,5-diketo-D-gluconate [periplasm]

2. Ketogluconate transport via diffusion  extracellular to periplasm
   2-Dehydro-D-gluconate [extracellular space] <-> 2-Dehydro-D-gluconate [periplasm]

3. 3-methylbutanoic acid transport via diffusion (extracellular to periplasm)
   3-Methylbutanoic acid [extracellular space] <-> 3-Methylbutanoic acid [periplasm]

4. 4 Oxopentanoate transport via diffusion
   4 Oxopentanoate [extracellular space] <-> 4 Oxopentanoate [periplasm]

5. Ampicilin transport  extracellular
   Ampicillin [extracellular space] <-> Ampicillin [periplasm]

6. L Carnosine transport via diffusion  extracellular to periplasm
   L-Carnosine [extracellular space] <-> L-Carnosine [periplasm]

7. Chloramphenicol transport via TolC system
   Chloramphenicol [periplasm] + H+ [periplasm] -> Chloramphenicol [extracellular space] + H+ [cytosol]
   Genes: k141_21_6 or (k141_168_26 and k141_85_51) or (k141_168_26 and k141_170_53 and k141_85_50)

8. Co transport via diffusion (extracellular to periplasm)
   Carbon monoxide [extracellular space] <-> Carbon monoxide [periplasm]
   Genes: none (spontaneous)

9. Doxorubicin transport via TolC system
   Doxorubicin [periplasm] + H+ [periplasm] -> Doxorubicin [extracellular space] + H+ [cytosol]
   Genes: k141_168_26 and k141_85_51

10. Ferric-dicitrate transport via ton system (extracellular)
   Fe(III)dicitrate [extracellular space] + H+ [periplasm] -> Fe(III)dicitrate [periplasm] + H+ [cytosol]
   Genes: k141_53_35

11. Fe-enterobactin transport via ton system (extracellular)
   Fe-enterobactin [extracellular space] + H+ [periplasm] -> Fe-enterobactin [periplasm] + H+ [cytosol]
   Genes: k141_133_99

12. Fusidic acid transport via TolC system
   Fusidic acid [periplasm] + H+ [periplasm] -> Fusidic acid [extracellular space] + H+ [cytosol]
   Genes: k141_168_26 and k141_85_51

13. Bicarbonate transport via diffusion (extracellular to periplasm)
   Bicarbonate [extracellular space] <-> Bicarbonate [periplasm]

14. Heptanoate transport via diffusion  extracellular to periplasm
   Heptanoate [extracellular space] -> Heptanoate [periplasm]

15. Maltohexaose transport via diffusion (extracellular to periplasm) irreversible
   Maltohexaose [extracellular space] -> Maltohexaose [periplasm]

16. MaltoseMaltotriose transport via diffusion (extracellular to periplasm) irreversible
   Maltose [extracellular space] -> Maltose [periplasm]

17. 1-O-methyl-Beta-D-glucuronate via diffusion (extracellular)
   1-O-methyl-Beta-D-glucuronate [extracellular space] <-> 1-O-methyl-Beta-D-glucuronate [periplasm]

18. M xylene  outer membrane porin transport
   M-Xylene [extracellular space] <-> M-Xylene [periplasm]

19. Nitrogen exchange, diffusion (extra-organism to periplasm)
   Nitrogen [extracellular space] <-> Nitrogen [periplasm]

20. Phenylethanol transport difusion
   Phenylethyl alcohol [extracellular space] <-> Phenylethyl alcohol [periplasm]

21. 7 Phenylheptanoic acid transport via diffusion  extracellular to periplasm
   7 Phenylheptanoic acid [extracellular space] -> 7 Phenylheptanoic acid [periplasm]

22. 6 Phenylhexanoic transport via diffusion  extracellular to periplasm
   6 Phenylhexanoic acid [extracellular space] -> 6 Phenylhexanoic acid [periplasm]

23. 8 Phenyloctanoic acid transport via diffusion  extracellular to periplasm
   8 Phenyloctanoic acid [extracellular space] -> 8 Phenyloctanoic acid [periplasm]

24. 5 Phenylvaleric acid transport via diffusion  extracellular to periplasm
   5 phenylvaleric acid [extracellular space] -> 5 phenylvaleric acid [periplasm]

25. Pentanoate transport via diffusion (extracellular to periplasm)
   Pentanoate [extracellular space] <-> Pentanoate [periplasm]

26. P xylene  outer membrane porin transport
   P-methyltoluene [extracellular space] <-> P-methyltoluene [periplasm]

27. R 3 Hydroxy acid transport diffusion C50  extracellular to periplasm
   3 Hydroxypentanoic acid [periplasm] <-> 3 Hydroxypentanoic acid [extracellular space]

28. R 3 Hydroxy acid transport diffusion C70  extracellular to periplasm
   3 hydroxyheptanoic acid [periplasm] <-> 3 hydroxyheptanoic acid [extracellular space]

29. R 3 Hydroxyphenyl acid transport diffusion C50  extracellularperiplasm
   3 Hydroxy 5 phenylpentanoic acic [periplasm] <-> 3 Hydroxy 5 phenylpentanoic acic [extracellular space]

30. R 3 Hydroxyphenyl acid transport diffusion C60  extracellularperiplasm
   3 Hydroxy 6 phenylhexanoic acid [periplasm] <-> 3 Hydroxy 6 phenylhexanoic acid [extracellular space]

31. R 3 Hydroxyphenyl acid transport diffusion C70  extracellularperiplasm
   3 Hydroxy 7 phenylheptanoic acid [periplasm] <-> 3 Hydroxy 7 phenylheptanoic acid [extracellular space]

32. R 3 Hydroxyphenyl acid transport diffusion C80  extracellularperiplasm
   3 Hydroxy 8 phenyloctanoic acid [periplasm] <-> 3 Hydroxy 8 phenyloctanoic acid [extracellular space]

33. Salmochelin S4 Fe III transport via ton system extracellular
   H+ [periplasm] + Salmochelin-S4-Fe-III [extracellular space] -> H+ [cytosol] + Salmochelin-S4-Fe-III [periplasm]
   Genes: k141_44_18 or k141_53_35

34. Siroheme ton dependend transport system  extracellular to periplasm
   H+ [periplasm] + Siroheme [extracellular space] -> H+ [cytosol] + Siroheme [periplasm]
   Genes: k141_133_99

35. Trinitrotoluene transport via diffusion  extracellular to periplasm  irreversible
   2 4 6 Trinitrotoluene [extracellular space] -> 2 4 6 Trinitrotoluene [periplasm]

36. Toluene  outer membrane porin transport
   Toluene [extracellular space] <-> Toluene [periplasm]

37. Tetracycline transport via TolC system
   H+ [periplasm] + Tetracycline [periplasm] -> H+ [cytosol] + Tetracycline [extracellular space]
   Genes: k141_21_6 or (k141_168_26 and k141_85_51) or (k141_168_26 and k141_170_53 and k141_85_50)

38. Novobiocin transport via diffusion (extracellular to periplasm)
   Novobiocin [extracellular space] <-> Novobiocin [periplasm]
   Genes: none (spontaneous)

39. Novobiocin transport via TolC system
   H+ [periplasm] + Novobiocin [periplasm] -> H+ [cytosol] + Novobiocin [extracellular space]
   Genes: k141_168_26 and k141_85_51

40. Protoheme transport irreversible out via diffusion (periplasm to extracellular)
   Protoheme [periplasm] -> Protoheme [extracellular space]

41. Heme ton dependend transport system  extracellular to periplasm
   H+ [periplasm] + Protoheme [extracellular space] -> H+ [cytosol] + Protoheme [periplasm]
   Genes: k141_133_99

Genes: k141_21_6, k141_168_26, k141_85_51, k141_170_53, k141_85_50, k141_53_35, k141_133_99, k141_44_18

Subsystem: Transport, Outer Membrane